Sporosarcina_sp_MAG_02_testmultiplegenomes (TheMEMOLab/SalmonMicrobialGenomeAtlas_SMGA): superpathway of chorismate metabolism
Organism: an organism or community that the file does not name
3 reactions and 3 genes.
The model file names no subsystems; reactions are grouped by the subsystem or pathway that their identifiers have in BiGG, VMH, KEGG or MetaCyc, so a group may be only a fragment of its pathway.

1. GTP 7 8 8 9 dihydrolase (R_rxn00299), EC 3.5.4.16
   H2O + GTP -> H+ + Formate + 2-Amino-4-hydroxy-6-(erythro-1,2,3-trihydroxypropyl)dihydropteridine triphosphate  (cytosol)
   Genes: Sporosarcina_sp._MAG_02__testmultiplegenomes.RAST.CDS.1643

2. 1 4 dihydroxy 2 naphthoate octaprenyltransferase (R_rxn08333), EC 2.5.1.74
   1,4-Dihydroxy-2-naphthoate + All-trans-Octaprenyl diphosphate -> Diphosphate + CO2 + 2-Demethylmenaquinol 8  (cytosol)
   Genes: Sporosarcina_sp._MAG_02__testmultiplegenomes.RAST.CDS.2666

3. ADOMET DMK METHYLTRANSFER RXNc (R_rxn08130), EC 2.1.1.163
   S-Adenosyl-L-methionine + 2-Demethylmenaquinol 8 <-> H+ + S-Adenosyl-L-homocysteine + Menaquinol 8  (cytosol)
   Genes: Sporosarcina_sp._MAG_02__testmultiplegenomes.RAST.CDS.1640